SRR9220527.asm1 (Gibbons-Lab/2021_microbiome_course_data): Iron uptake and metabolism
Organism: an organism or community that the file does not name
8 reactions and 5 genes.
The model file names no subsystems; reactions are grouped by the subsystem or pathway that their identifiers have in BiGG, VMH, KEGG or MetaCyc, so a group may be only a fragment of its pathway.

- Carboxymycobactin T (R=8 carbon, final carbon is carboxyl group) [cytosol] + H+ [periplasm] -> Carboxymycobactin T (R=8 carbon, final carbon is carboxyl group) [periplasm] + H+ [cytosol]. Carboxymycobactin secretion  to periplasm, no gene assigned.
- Carboxymycobactin T (R=8 carbon, final carbon is carboxyl group) [periplasm] + H+ [periplasm] -> Carboxymycobactin T (R=8 carbon, final carbon is carboxyl group) [extracellular space] + H+ [cytosol]. Carboxymycobactin secretion  to extracellular, no gene assigned.
- ATP [cytosol] + Fe(III)dicitrate [periplasm] + H2O [cytosol] -> ADP [cytosol] + Fe(III)dicitrate [cytosol] + H+ [cytosol] + Phosphate [cytosol]. Iron transport from ferric dicitrate via ABC system  periplasm, encoded by k141_47_20 or (k141_22_54 and k141_22_55) or (k141_22_54 and k141_22_56).
- 2 Citrate + Iron (Fe3+) <-> Fe(III)dicitrate in the cytosol. Ferric dicitrate chelation, spontaneous (no gene).
- Ferrypyoverdine P putida KT2440 specific [extracellular space] + H+ [periplasm] -> Ferrypyoverdine P putida KT2440 specific [periplasm] + H+ [cytosol]. Ferrypioverdine  Pputida specific  Ton dependent transport, no gene assigned.
- 2 Ferrypyoverdine P putida KT2440 specific + Reduced pyrroloquinoline-quinone <-> 2 Fe2+ + 2 H+ + Pyrroloquinoline-quinone + 2 Pyoverdine P putida specific in the periplasm. Ferrypyoverdine  dissociation reduction  Pputida specific, no gene assigned.
- ATP [cytosol] + H2O [cytosol] + Pyoverdine P putida specific [periplasm] -> ADP [cytosol] + H+ [cytosol] + Phosphate [cytosol] + Pyoverdine P putida specific [extracellular space]. Pyoverdine export system, encoded by k141_50_22.
- Iron (Fe3+) + Pyoverdine P putida specific <-> Ferrypyoverdine P putida KT2440 specific in the extracellular space. Ferripyoverdine complex formation  P putida KT2440 specific, spontaneous (no gene).

Genes: k141_47_20, k141_22_54, k141_22_55, k141_22_56, k141_50_22